# Nucleotide metabolism - Sporomusa rhizae
KEGG pathway srha01232
Organism: Sporomusa rhizae (Prokaryotes > Bacteria > other Bacillota > Sporomusa)
Derived from the reference map by orthology, which does not show that the pathway is active here.
Only part of this genome's gene assignments is listed here.
Class: Pathway map

Reactions
* IMP => Inosine. IMP + H2O <=> Inosine + Orthophosphate (R01126, EC 3.1.3.5). Catalysed by 5'-nucleotidase: SRRS_37890.
* AMP => Adenosine. AMP + H2O <=> Adenosine + Orthophosphate (R00183, EC 3.1.3.5). Catalysed by 5'-nucleotidase: SRRS_37890.
* GMP => Guanosine. GMP + H2O <=> Guanosine + Orthophosphate (R01227, EC 3.1.3.5). Catalysed by 5'-nucleotidase: SRRS_37890.
* dGMP => Deoxyguanosine. dGMP + H2O <=> Deoxyguanosine + Orthophosphate (R01968, EC 3.1.3.5). Catalysed by 5'-nucleotidase: SRRS_37890.
* UMP => Uridine. UMP + H2O <=> Uridine + Orthophosphate (R00963, EC 3.1.3.5). Catalysed by 5'-nucleotidase: SRRS_37890.
* CMP => Cytidine. CMP + H2O <=> Cytidine + Orthophosphate (R00511, EC 3.1.3.5). Catalysed by 5'-nucleotidase: SRRS_37890.
* dUMP => Deoxyuridine. dUMP + H2O <=> Deoxyuridine + Orthophosphate (R02102, EC 3.1.3.5). Catalysed by 5'-nucleotidase: SRRS_37890.
* dCMP => Deoxycytidine. dCMP + H2O <=> Deoxycytidine + Orthophosphate (R01664, EC 3.1.3.5). Catalysed by 5'-nucleotidase: SRRS_37890.
* dTMP => Thymidine. dTMP + H2O <=> Thymidine + Orthophosphate (R01569, EC 3.1.3.5). Catalysed by 5'-nucleotidase: SRRS_37890.
* Xanthosine 5'-phosphate => Xanthosine. Xanthosine 5'-phosphate + H2O <=> Xanthosine + Orthophosphate (R02719, EC 3.1.3.5). Catalysed by 5'-nucleotidase: SRRS_37890.
* 2'-Deoxyinosine 5'-phosphate => Deoxyinosine. 2'-Deoxyinosine 5'-phosphate + H2O <=> Deoxyinosine + Orthophosphate (R12958, EC 3.1.3.5). Catalysed by 5'-nucleotidase: SRRS_37890.
* dAMP => Deoxyadenosine. dAMP + H2O <=> Deoxyadenosine + Orthophosphate (R02088, EC 3.1.3.5). Catalysed by 5'-nucleotidase: SRRS_37890.
